1392476.3 (emmamglass/PATHGENN): Citrate cycle (TCA cycle)
Organism: Staphylococcus aureus subsp. aureus 6850
12 reactions and 15 genes.
The model file names no subsystems; reactions are grouped by the subsystem or pathway that their identifiers have in BiGG, VMH, KEGG or MetaCyc, so a group may be only a fragment of its pathway.
The model names genes by KEGG entries, such as ccv:CCV52592_0433. These are probably homologs, not this organism's own genes.

- L-Malate <=> Fumarate + H2O in the cytosol. Fumarate Hydratase (EC 4.2.1.2), encoded by ccv:CCV52592_0433 or saue:RSAU_001710.
- Q + Succinate <=> QH2 + Fumarate in the cytosol. Complex_II (EC 1.3.5.1), encoded by sau:SA0996 or gap:GAPWK_1458 or saue:RSAU_001032 or saue:RSAU_001031 or salv:SALWKB2_0870.
- ATP + Pyruvate + H2CO3 => ADP + Phosphate + Oxaloacetate + H+ in the cytosol. Pyruvic Carboxylase (EC 6.4.1.1), encoded by saue:RSAU_000999.
- H2O + Acetyl-CoA + Oxaloacetate => Citrate + CoA + H+ in the cytosol. Citrate Synthase (EC 2.3.3.1, 2.3.3.16, 2.3.3.3), encoded by saue:RSAU_001553.
- Citrate <=> H2O + cis-Aconitate in the cytosol. Aconitate Hydratase (EC 4.2.1.3, 4.2.1.4), encoded by saue:RSAU_001232.
- cis-Aconitate + H2O <=> Isocitrate in the cytosol. Aconitate Hydratase, Cytoplasmic, Putative / Citrate Hydro-Lyase/Aconitase, Putative (EC 4.2.1.3), encoded by saue:RSAU_001232.
- Isocitrate + NADP <=> NADPH + H+ + Oxalosuccinate in the cytosol. Isocitrate:Nadp+ Oxidoreductase (EC 1.1.1.42), encoded by suu:M013TW_1707.
- Oxalosuccinate + H+ => CO2 + 2-Oxoglutarate in the cytosol. IDH (ambiguous) (EC 1.1.1.42, 4.1.1.-), encoded by suu:M013TW_1707.
- 2-Oxoglutarate + TPP + H+ => 3-Carboxy-1-hydroxypropyl-ThPP + CO2 in the cytosol. 2-Oxoglutarate Dehydrogenase E1 Component, Putative / Oxoglutarate Decarboxylase, Putative / Alpha-Ketoglutaric Dehydrogenase, Putative (EC 1.2.4.2), encoded by suu:M013TW_1358.
- Enzyme N6-(lipoyl)lysine + 3-Carboxy-1-hydroxypropyl-ThPP <=> TPP + S-Succinyldihydrolipoamide-E in the cytosol. 2-oxoglutarate dehydrogenase E1 component, putative / oxoglutarate decarboxylase, putative / alpha-ketoglutaric dehydrogenase, putative (EC 1.2.4.2), encoded by suu:M013TW_1358.
- Dihydrolipoamide-E + Succinyl-CoA <=> S-Succinyldihydrolipoamide-E + CoA in the cytosol. 2-oxoacid dehydrogenase family protein (EC 2.3.1.61), encoded by suu:M013TW_1357.
- ATP + CoA + Succinate <=> ADP + Phosphate + Succinyl-CoA in the cytosol. Succinate Thiokinase (EC 6.2.1.5), encoded by sau:SA1088 or saue:RSAU_001128.